One subsystem of cmtKEGGModel (sysbiomics/Cordyceps_militaris-GEM), a genome-scale metabolic model of an organism or community that the file does not name: 16 reactions and 25 genes.

1. (S)-malate:NAD+ oxidoreductase, EC 1.1.1.299, 1.1.1.37
   NAD+ + (S)-Malate <=> NADH + Oxaloacetate + H+  (system)
   Genes: (CCM_05260) or (CCM_05784)

2. Pyruvate:carbon-dioxide ligase (ADP-forming), EC 6.4.1.1
   ATP + Pyruvate + HCO3- <=> ADP + Orthophosphate + Oxaloacetate  (system)
   Genes: (CCM_02207) or (CCM_03243)

3. acetyl-CoA:oxaloacetate C-acetyltransferase (thioester-hydrolysing), EC 2.3.3.1, 2.3.3.16, 2.3.3.3
   CoA + Citrate <=> H2O + Acetyl-CoA + Oxaloacetate  (system)
   Genes: (CCM_03132) or (CCM_05696) or (CCM_08876)

4. acetyl-CoA:oxaloacetate C-acetyltransferase [(pro-S)-carboxymethyl-forming, ADP-phosphorylating], EC 2.3.3.8
   ATP + CoA + Citrate <=> ADP + Orthophosphate + Acetyl-CoA + Oxaloacetate  (system)
   Genes: (CCM_00209) or (CCM_00210)

5. Succinate:CoA ligase (GDP-forming), EC 6.2.1.4
   CoA + Succinate + GTP <=> Orthophosphate + GDP + Succinyl-CoA  (system)
   Genes: (CCM_05749) or (CCM_05757) or (CCM_07140) or (CCM_09028)

6. Succinate:CoA ligase (IDP-forming), EC 6.2.1.4
   CoA + Succinate + ITP <=> Orthophosphate + Succinyl-CoA + IDP  (system)
   Genes: (CCM_05749) or (CCM_05757) or (CCM_07140) or (CCM_09028)

7. succinyl-CoA:enzyme N6-(dihydrolipoyl)lysine S-succinyltransferase, EC 2.3.1.61
   Succinyl-CoA + Enzyme N6-(dihydrolipoyl)lysine <=> CoA + [Dihydrolipoyllysine-residue succinyltransferase] S-succinyldihydrolipoyllysine  (system)
   Genes: CCM_01205

8. isocitrate:NAD+ oxidoreductase (decarboxylating), EC 1.1.1.286, 1.1.1.41
   NAD+ + Isocitrate <=> NADH + CO2 + 2-Oxoglutarate + H+  (system)
   Genes: (CCM_00814) or (CCM_04171) or (CCM_09493)

9. oxalosuccinate carboxy-lyase (2-oxoglutarate-forming), EC 1.1.1.42
   Oxalosuccinate <=> CO2 + 2-Oxoglutarate  (system)
   Genes: CCM_08506

10. 2-Oxoglutarate:Thiamin diphosphate 2-oxidoreductase(decarboxylating, EC 1.2.4.2
   2-Oxoglutarate + Thiamin diphosphate => CO2 + 3-Carboxy-1-hydroxypropyl-ThPP  (system)
   Genes: CCM_07430

11. 3-Carboxy-1-hydroxypropyl-ThPP:lipoamde, EC 1.2.4.2
   3-Carboxy-1-hydroxypropyl-ThPP + Enzyme N6-(lipoyl)lysine => Thiamin diphosphate + [Dihydrolipoyllysine-residue succinyltransferase] S-succinyldihydrolipoyllysine  (system)
   Genes: CCM_07430

12. (S)-malate hydro-lyase (fumarate-forming), EC 4.2.1.2
   (S)-Malate <=> H2O + Fumarate  (system)
   Genes: CCM_03450

13. succinate:quinone oxidoreductase, EC 1.3.5.1, 1.3.5.4
   Succinate + Quinone <=> Fumarate + Hydroquinone (C15603)  (system)
   Genes: (CCM_00099) or (CCM_02366) or (CCM_07146) or (CCM_09238)

14. citrate hydro-lyase (cis-aconitate-forming), EC 4.2.1.3
   Citrate <=> H2O + cis-Aconitate  (system)
   Genes: CCM_01191

15. isocitrate hydro-lyase (cis-aconitate-forming), EC 4.2.1.3
   Isocitrate <=> H2O + cis-Aconitate  (system)
   Genes: CCM_01191

16. Isocitrate:NADP+ oxidoreductase, EC 1.1.1.42
   NADP+ + Isocitrate <=> NADPH + H+ + Oxalosuccinate  (system)
   Genes: CCM_08506

Subsystem: Citrate cycle (TCA cycle)